Exchange and demand reactions in an organism or community that the file does not name
Subsystem of P2_C10 (Mvgnu/glyclact), a genome-scale metabolic model of an organism or community that the file does not name. It holds 13 reactions.

Boundary reactions, extracellular space, both ways: Trans 4 Hydroxy L proline; 5-Dehydro-D-gluconate; D-Allose; Cellobiose; D-Galacturonate; L-Lyxose; Propanoyl phosphate; Alpha,alpha'-Trehalose 6-phosphate.

Boundary reactions, cytosol, leaves the system: 5'-deoxyribose; 5-Methylthio-5-deoxy-D-ribulose 1-phosphate; 2-Octaprenyl-6-hydroxyphenol; Heme O C49H56FeN4O5; Lipoate (protein bound).